Pathway: Metabolic pathways - Cystobacter fuscus (part 9 of 9)
KEGG pathway cfus01100
Organism: Cystobacter fuscus (Prokaryotes > Bacteria > Myxococcota > Cystobacter)
Derived from the reference map by orthology, which does not show that the pathway is active here.

Further reactions:
- Deoxycytidine <=> dCMP. dCMP + H2O <=> Deoxycytidine + Orthophosphate (R01664, EC 3.1.3.5). Catalysed by 5'-nucleotidase: CYFUS_007112, CYFUS_008843, CYFUS_009233; 5'/3'-nucleotidase: CYFUS_004396; 5'-nucleotidase / UDP-sugar diphosphatase: CYFUS_003773, CYFUS_005349, CYFUS_005671, CYFUS_007142, CYFUS_009672.
- Deoxycytidine <=> dCMP. ATP + Deoxycytidine <=> ADP + dCMP (R01666, EC 2.7.1.74). Catalysed by deoxyadenosine/deoxycytidine kinase: CYFUS_002921, CYFUS_004218.
- Pyridoxal <=> Pyridoxine. Pyridoxine + NADP+ <=> Pyridoxal + NADPH + H+ (R01708, EC 1.1.1.65). Catalysed by pyridoxine 4-dehydrogenase: CYFUS_003190.
- Pyridoxal <=> Pyridoxamine. Pyridoxamine + H2O + Oxygen <=> Pyridoxal + Ammonia + Hydrogen peroxide (R01710, EC 1.4.3.5). Catalysed by pyridoxamine 5'-phosphate oxidase: CYFUS_001896.
- Pyridoxal <=> Pyridoxine. Pyridoxine + Oxygen <=> Pyridoxal + Hydrogen peroxide (R01711, EC 1.4.3.5). Catalysed by pyridoxamine 5'-phosphate oxidase: CYFUS_001896.
- O-Acetyl-L-homoserine <=> L-Homoserine. Acetyl-CoA + L-Homoserine <=> CoA + O-Acetyl-L-homoserine (R01776, EC 2.3.1.31). Catalysed by homoserine O-acetyltransferase/O-succinyltransferase: CYFUS_002784, CYFUS_008215.
- O-Acetyl-L-homoserine <=> L-Homocysteine. O-Acetyl-L-homoserine + Thiosulfate + Thioredoxin + H+ <=> L-Homocysteine + Sulfite + Thioredoxin disulfide + Acetate (R02026). Catalysed by cystathionine gamma-synthase: CYFUS_004585, CYFUS_007363; O-acetylhomoserine (thiol)-lyase: CYFUS_008214.
- Imidazole-4-acetaldehyde <=> Imidazole-4-acetate. Imidazole-4-acetaldehyde + NAD+ + H2O <=> Imidazole-4-acetate + NADH + H+ (R04065, EC 1.2.1.3). Catalysed by aldehyde dehydrogenase (NAD+): CYFUS_000874, CYFUS_003329.
- N-Methylhistamine <=> Methylimidazole acetaldehyde. N-Methylhistamine + H2O + Oxygen <=> Methylimidazole acetaldehyde + Ammonia + Hydrogen peroxide (R04674, EC 1.4.3.4). Catalysed by monoamine oxidase: CYFUS_003186.
- Nicotinamide-beta-riboside <=> Nicotinamide. Nicotinamide-beta-riboside + Orthophosphate <=> Nicotinamide + alpha-D-Ribose 1-phosphate (R02294, EC 2.4.2.1). Catalysed by purine-nucleoside phosphorylase: CYFUS_008212.
- Nicotinamide-beta-riboside <=> Nicotinamide D-ribonucleotide. Nicotinamide D-ribonucleotide + H2O <=> Nicotinamide-beta-riboside + Orthophosphate (R02323, EC 3.1.3.5). Catalysed by 5'-nucleotidase: CYFUS_007112, CYFUS_008843, CYFUS_009233; 5'/3'-nucleotidase: CYFUS_004396; 5'-nucleotidase / UDP-sugar diphosphatase: CYFUS_003773, CYFUS_005349, CYFUS_005671, CYFUS_007142, CYFUS_009672.
- Nicotinamide D-ribonucleotide <=> NAD+. NAD+ + H2O <=> AMP + Nicotinamide D-ribonucleotide (R00103, EC 3.6.1.22, 3.6.1.9). Catalysed by NAD+ diphosphatase: CYFUS_000798; nucleoside triphosphate diphosphatase: CYFUS_003513.
- Nicotinamide D-ribonucleotide <=> NAD+. ATP + Nicotinamide D-ribonucleotide <=> Diphosphate + NAD+ (R00137, EC 2.7.7.18). Catalysed by nicotinate-nucleotide adenylyltransferase: CYFUS_003770.
- Nicotinamide D-ribonucleotide <=> Nicotinate D-ribonucleotide. Nicotinamide D-ribonucleotide + H2O <=> Nicotinate D-ribonucleotide + Ammonia (R02322, EC 3.5.1.42). Catalysed by nicotinamide-nucleotide amidase: CYFUS_002856, CYFUS_007043.
- Deoxycytidine <=> Deoxyuridine. Deoxycytidine + H2O <=> Deoxyuridine + Ammonia (R02485, EC 3.5.4.5). Catalysed by cytidine deaminase: CYFUS_007959.
- Deoxyuridine <=> dUMP. ATP + Deoxyuridine <=> ADP + dUMP (R02099, EC 2.7.1.21). Catalysed by thymidine kinase: CYFUS_006890.
- Deoxyuridine <=> dUMP. dUMP + H2O <=> Deoxyuridine + Orthophosphate (R02102, EC 3.1.3.5). Catalysed by 5'-nucleotidase: CYFUS_007112, CYFUS_008843, CYFUS_009233; 5'/3'-nucleotidase: CYFUS_004396; 5'-nucleotidase / UDP-sugar diphosphatase: CYFUS_003773, CYFUS_005349, CYFUS_005671, CYFUS_007142, CYFUS_009672.
- Deoxyuridine <=> Uracil. Deoxyuridine + Orthophosphate <=> Uracil + 2-Deoxy-D-ribose 1-phosphate (R02484, EC 2.4.2.2, 2.4.2.1). Catalysed by pyrimidine-nucleoside phosphorylase: CYFUS_007961; purine-nucleoside phosphorylase: CYFUS_008212.
- (R)-S-Lactoylglutathione <=> Methylglyoxal. (R)-S-Lactoylglutathione <=> Glutathione + Methylglyoxal (R02530, EC 4.4.1.5). Catalysed by lactoylglutathione lyase: CYFUS_000772, CYFUS_001990, CYFUS_002999, CYFUS_003118.
- Prostaglandin F2alpha <=> Prostaglandin E2. Prostaglandin F2alpha + NADP+ <=> Prostaglandin E2 + NADPH + H+ (R02581, EC 1.1.1.184, 1.1.1.189). Catalysed by carbonyl reductase 1: CYFUS_001424.
- beta-D-Fructose 6-phosphate <=> alpha-D-Glucose 6-phosphate. alpha-D-Glucose 6-phosphate <=> beta-D-Fructose 6-phosphate (R02740, EC 5.3.1.9). Catalysed by glucose-6-phosphate isomerase: CYFUS_000769.
- 2-Deoxy-D-ribose 5-phosphate <=> D-Glyceraldehyde 3-phosphate. 2-Deoxy-D-ribose 5-phosphate <=> D-Glyceraldehyde 3-phosphate + Acetaldehyde (R01066, EC 4.1.2.4). Catalysed by deoxyribose-phosphate aldolase: CYFUS_007969.
- 3-Oxoacyl-[acyl-carrier protein] <=> (3R)-3-Hydroxyacyl-[acyl-carrier protein]. (3R)-3-Hydroxyacyl-[acyl-carrier protein] + NADP+ <=> 3-Oxoacyl-[acyl-carrier protein] + NADPH + H+ (R02767, EC 1.1.1.100). Catalysed by 3-oxoacyl-[acyl-carrier protein] reductase: CYFUS_000307, CYFUS_001817, CYFUS_002936, CYFUS_003470, CYFUS_004606, CYFUS_004932, CYFUS_005693, CYFUS_009647.
- (3R)-3-Hydroxyacyl-[acyl-carrier protein] <=> trans-2,3-Dehydroacyl-[acyl-carrier protein]. (3R)-3-Hydroxyacyl-[acyl-carrier protein] <=> trans-2,3-Dehydroacyl-[acyl-carrier protein] + H2O (R10208, EC 4.2.1.59). Catalysed by 3-hydroxyacyl-[acyl-carrier-protein] dehydratase: CYFUS_003529.
- UDP-N-acetylmuramoyl-L-alanine <=> UDP-N-acetylmuramoyl-L-alanyl-D-glutamate. ATP + UDP-N-acetylmuramoyl-L-alanine + D-Glutamate <=> ADP + Orthophosphate + UDP-N-acetylmuramoyl-L-alanyl-D-glutamate (R02783, EC 6.3.2.9). Catalysed by UDP-N-acetylmuramoylalanine--D-glutamate ligase: CYFUS_007832.
- UDP-N-acetylmuramoyl-L-alanyl-gamma-D-glutamyl-L-lysine <=> UDPMurNAc(oyl-L-Ala-D-gamma-Glu-L-Lys-D-Ala-D-Ala). ATP + UDP-N-acetylmuramoyl-L-alanyl-gamma-D-glutamyl-L-lysine + D-Alanyl-D-alanine <=> ADP + Orthophosphate + UDPMurNAc(oyl-L-Ala-D-gamma-Glu-L-Lys-D-Ala-D-Ala) (R04573, EC 6.3.2.10). Catalysed by UDP-N-acetylmuramoyl-tripeptide--D-alanyl-D-alanine ligase: CYFUS_007834.
- UDPMurNAc(oyl-L-Ala-D-gamma-Glu-L-Lys-D-Ala-D-Ala) <=> MurAc(oyl-L-Ala-D-gamma-Glu-L-Lys-D-Ala-D-Ala)-diphospho-undecaprenol. UDPMurNAc(oyl-L-Ala-D-gamma-Glu-L-Lys-D-Ala-D-Ala) + di-trans,poly-cis-Undecaprenyl phosphate <=> UMP + MurAc(oyl-L-Ala-D-gamma-Glu-L-Lys-D-Ala-D-Ala)-diphospho-undecaprenol (R05629, EC 2.7.8.13). Catalysed by phospho-N-acetylmuramoyl-pentapeptide-transferase: CYFUS_007833.
- MurAc(oyl-L-Ala-D-gamma-Glu-L-Lys-D-Ala-D-Ala)-diphospho-undecaprenol <=> Undecaprenyl-diphospho-N-acetylmuramoyl-(N-acetylglucosamine)-L-alanyl-gamma-D-glutamyl-L-lysyl-D-alanyl-D-alanine. MurAc(oyl-L-Ala-D-gamma-Glu-L-Lys-D-Ala-D-Ala)-diphospho-undecaprenol + UDP-N-acetyl-alpha-D-glucosamine <=> Undecaprenyl-diphospho-N-acetylmuramoyl-(N-acetylglucosamine)-L-alanyl-gamma-D-glutamyl-L-lysyl-D-alanyl-D-alanine + UDP (R05662, EC 2.4.1.227). Catalysed by UDP-N-acetylglucosamine--N-acetylmuramyl-(pentapeptide) pyrophosphoryl-undecaprenol N-acetylglucosamine transferase: CYFUS_007830.
- XTP <=> Xanthosine 5'-phosphate. XTP + H2O <=> Xanthosine 5'-phosphate + Diphosphate (R02720, EC 3.6.1.66). Catalysed by XTP/dITP diphosphohydrolase: CYFUS_007306.
- 5-Hydroxyindoleacetaldehyde <=> Serotonin. Serotonin + H2O + Oxygen <=> 5-Hydroxyindoleacetaldehyde + Ammonia + Hydrogen peroxide (R02908, EC 1.4.3.4). Catalysed by monoamine oxidase: CYFUS_003186.
- Pantetheine <=> Pantetheine 4'-phosphate. ATP + Pantetheine <=> ADP + Pantetheine 4'-phosphate (R02971, EC 2.7.1.33). Catalysed by type I pantothenate kinase: CYFUS_002185; type III pantothenate kinase: CYFUS_003839.
- Leukotriene B4 <=> Leukotriene A4. Leukotriene A4 + H2O <=> Leukotriene B4 (R03057, EC 3.3.2.6). Catalysed by leukotriene-A4 hydrolase: CYFUS_006965.
- 3-Mercaptolactate <=> Mercaptopyruvate. 3-Mercaptolactate + NAD+ <=> Mercaptopyruvate + NADH + H+ (R03104, EC 1.1.1.27). Catalysed by L-lactate dehydrogenase: CYFUS_003096.
- UDP-N-acetylmuramoyl-L-alanine <=> UDP-N-acetylmuramate. ATP + UDP-N-acetylmuramate + L-Alanine <=> ADP + Orthophosphate + UDP-N-acetylmuramoyl-L-alanine (R03193, EC 6.3.2.8). Catalysed by UDP-N-acetylmuramate--alanine ligase: CYFUS_007829.
- O-Acetyl-L-homoserine <=> L-Cystathionine. O-Acetyl-L-homoserine + L-Cysteine <=> L-Cystathionine + Acetate (R03217, EC 2.5.1.48). Catalysed by cystathionine gamma-synthase: CYFUS_004585, CYFUS_007363.
- 4-Trimethylammoniobutanal <=> 4-Trimethylammoniobutanoate. 4-Trimethylammoniobutanal + NAD+ + H2O <=> 4-Trimethylammoniobutanoate + NADH + H+ (R03283, EC 1.2.1.3). Catalysed by aldehyde dehydrogenase (NAD+): CYFUS_000874, CYFUS_003329.
- 2-Carboxy-2,5-dihydro-5-oxofuran-2-acetate <=> 2-Oxo-2,3-dihydrofuran-5-acetate. 2-Carboxy-2,5-dihydro-5-oxofuran-2-acetate <=> 2-Oxo-2,3-dihydrofuran-5-acetate + CO2 (R03470, EC 4.1.1.44). Catalysed by 4-carboxymuconolactone decarboxylase: CYFUS_005258.
- 2',3'-Cyclic AMP <=> 3'-AMP. 2',3'-Cyclic AMP + H2O <=> 3'-AMP (R03537, EC 3.1.4.16). Catalysed by 2',3'-cyclic-nucleotide 2'-phosphodiesterase / 3'-nucleotidase: CYFUS_008210; 2',3'-cyclic-nucleotide 2'-phosphodiesterase: CYFUS_006474.
- 3'-AMP <=> Adenosine. 3'-AMP + H2O <=> Adenosine + Orthophosphate (R01562, EC 3.1.3.6). Catalysed by 2',3'-cyclic-nucleotide 2'-phosphodiesterase / 3'-nucleotidase: CYFUS_008210; 5'/3'-nucleotidase: CYFUS_004396.
- 2',3'-Cyclic UMP <=> 3'-UMP. 2',3'-Cyclic UMP + H2O <=> 3'-UMP (R03538, EC 3.1.4.16). Catalysed by 2',3'-cyclic-nucleotide 2'-phosphodiesterase / 3'-nucleotidase: CYFUS_008210; 2',3'-cyclic-nucleotide 2'-phosphodiesterase: CYFUS_006474.
- 3'-UMP <=> Uridine. 3'-UMP + H2O <=> Uridine + Orthophosphate (R01877, EC 3.1.3.6). Catalysed by 2',3'-cyclic-nucleotide 2'-phosphodiesterase / 3'-nucleotidase: CYFUS_008210; 5'/3'-nucleotidase: CYFUS_004396.
- Carbamate <=> Carbamoyl phosphate. ATP + Carbamate <=> ADP + Carbamoyl phosphate (R01395, EC 6.3.5.5). Catalysed by carbamoyl-phosphate synthase large subunit: CYFUS_005580; carbamoyl-phosphate synthase small subunit: CYFUS_004506.
- D-Allose 6-phosphate <=> D-Allulose 6-phosphate (R09030, EC 5.3.1.6). Catalysed by ribose 5-phosphate isomerase B: CYFUS_003473.
- L-Selenocysteine <=> L-Alanine + Hydrogen selenide. L-Selenocysteine + Reduced acceptor <=> Hydrogen selenide + L-Alanine + Acceptor (R03599, EC 4.4.1.16). Catalysed by cysteine desulfurase / selenocysteine lyase: CYFUS_000140, CYFUS_001534.
- Hydrogen selenide <=> Selenophosphoric acid. ATP + Hydrogen selenide + H2O <=> AMP + Selenophosphoric acid + Orthophosphate (R03595, EC 2.7.9.3). Catalysed by selenide, water dikinase: CYFUS_007309.
- Selenophosphoric acid <=> L-Selenocysteinyl-tRNA(Sec). L-Seryl-tRNA(Sec) + Selenophosphoric acid <=> L-Selenocysteinyl-tRNA(Sec) + Orthophosphate (R08219, EC 2.9.1.1). Catalysed by L-seryl-tRNA(Ser) seleniumtransferase: CYFUS_004047.
- Glutaminyl-tRNA <=> L-Glutamine. ATP + L-Glutamine + tRNA(Gln) <=> AMP + Diphosphate + Glutaminyl-tRNA (R03652, EC 6.1.1.18). Catalysed by glutaminyl-tRNA synthetase: CYFUS_000712.
- 5,6-Dihydroxyindole <=> Indole-5,6-quinone. 2 5,6-Dihydroxyindole + Oxygen <=> 2 Indole-5,6-quinone + 2 H2O (R04884, EC 1.14.18.1). Catalysed by tyrosinase: CYFUS_005445, CYFUS_008812.
- Aminoacetone <=> Methylglyoxal. Aminoacetone + H2O + Oxygen <=> Methylglyoxal + Ammonia + Hydrogen peroxide (R02529, EC 1.4.3.21, 1.4.3.4). Catalysed by monoamine oxidase: CYFUS_003186; primary-amine oxidase: CYFUS_001282.
- Phylloquinone <=> Phylloquinol. Phylloquinone + NADH + H+ <=> Phylloquinol + NAD+ (R03816, EC 1.6.5.2). Catalysed by NAD(P)H dehydrogenase (quinone): CYFUS_008586; NAD(P)H dehydrogenase (quinone): CYFUS_008694, CYFUS_009741.
- Glutaminyl-tRNA <=> L-Glutamyl-tRNA(Gln). Glutaminyl-tRNA + L-Glutamate + Orthophosphate + ADP <=> L-Glutamyl-tRNA(Gln) + L-Glutamine + ATP + H2O (R03905, EC 6.3.5.7). Catalysed by aspartyl-tRNA(Asn)/glutamyl-tRNA(Gln) amidotransferase subunit A: CYFUS_002145; aspartyl-tRNA(Asn)/glutamyl-tRNA(Gln) amidotransferase subunit B: CYFUS_002146; aspartyl-tRNA(Asn)/glutamyl-tRNA(Gln) amidotransferase subunit C: CYFUS_002144.
- 2',3'-Cyclic CMP <=> 3'-CMP. 2',3'-Cyclic CMP + H2O <=> 3'-CMP (R03929, EC 3.1.4.16). Catalysed by 2',3'-cyclic-nucleotide 2'-phosphodiesterase / 3'-nucleotidase: CYFUS_008210; 2',3'-cyclic-nucleotide 2'-phosphodiesterase: CYFUS_006474.
- 3'-CMP <=> Cytidine. 3'-CMP + H2O <=> Cytidine + Orthophosphate (R02370, EC 3.1.3.6). Catalysed by 2',3'-cyclic-nucleotide 2'-phosphodiesterase / 3'-nucleotidase: CYFUS_008210; 5'/3'-nucleotidase: CYFUS_004396.
- 2-Hydroxyglutarate <=> 2-Hydroxyglutaryl-CoA. Acetyl-CoA + 2-Hydroxyglutarate <=> Acetate + 2-Hydroxyglutaryl-CoA (R04000, EC 2.8.3.12). Catalysed by glutaconate CoA-transferase, subunit A: CYFUS_003221, CYFUS_007359; glutaconate CoA-transferase, subunit B: CYFUS_003220, CYFUS_007358.
- 3-Hydroxyisovaleryl-CoA <=> 3-Methylcrotonyl-CoA. 3-Hydroxyisovaleryl-CoA <=> 3-Methylcrotonyl-CoA + H2O (R04137, EC 4.2.1.17). Catalysed by 3-hydroxyacyl-CoA dehydrogenase / enoyl-CoA hydratase / 3-hydroxybutyryl-CoA epimerase: CYFUS_007160.
- 2-Aminoethylphosphonate <=> Phosphonoacetaldehyde. 2-Aminoethylphosphonate + Pyruvate <=> Phosphonoacetaldehyde + L-Alanine (R04152, EC 2.6.1.37). Catalysed by 2-aminoethylphosphonate-pyruvate transaminase: CYFUS_007422.
- Globoside <=> alpha-D-Galactosyl-(1->4)-beta-D-galactosyl-(1->4)-beta-D-glucosyl-(1<->1)-ceramide. alpha-D-Galactosyl-(1->4)-beta-D-galactosyl-(1->4)-beta-D-glucosyl-(1<->1)-ceramide + N-Acetyl-D-galactosamine <=> Globoside + H2O (R04184, EC 3.2.1.52). Catalysed by hexosaminidase: CYFUS_001055.
- (2S,3S)-3-Hydroxy-2-methylbutanoyl-CoA <=> 2-Methylacetoacetyl-CoA. (2S,3S)-3-Hydroxy-2-methylbutanoyl-CoA + NAD+ <=> 2-Methylacetoacetyl-CoA + NADH + H+ (R04203, EC 1.1.1.35). Catalysed by 3-hydroxyacyl-CoA dehydrogenase / enoyl-CoA hydratase / 3-hydroxybutyryl-CoA epimerase: CYFUS_007160.
- (2S,3S)-3-Hydroxy-2-methylbutanoyl-CoA <=> 2-Methylbut-2-enoyl-CoA. (2S,3S)-3-Hydroxy-2-methylbutanoyl-CoA <=> 2-Methylbut-2-enoyl-CoA + H2O (R04204, EC 4.2.1.17). Catalysed by 3-hydroxyacyl-CoA dehydrogenase / enoyl-CoA hydratase / 3-hydroxybutyryl-CoA epimerase: CYFUS_007160.
- 2-Methylbut-2-enoyl-CoA <=> (S)-2-Methylbutanoyl-CoA. (S)-2-Methylbutanoyl-CoA + Acceptor <=> 2-Methylbut-2-enoyl-CoA + Reduced acceptor (R03172, EC 1.3.8.1, 1.3.8.7). Catalysed by butyryl-CoA dehydrogenase: CYFUS_005050; acyl-CoA dehydrogenase: CYFUS_001402, CYFUS_004490, CYFUS_008247.
- CMP-2-aminoethylphosphonate <=> Diacylglyceryl-2-aminoethylphosphonate. CMP-2-aminoethylphosphonate + 1,2-Diacyl-sn-glycerol <=> CMP + Diacylglyceryl-2-aminoethylphosphonate (R04920, EC 2.7.8.1). Catalysed by ethanolaminephosphotransferase: CYFUS_007546.
- O-1-Alk-1-enyl-2-acyl-sn-glycero-3-phosphoethanolamine <=> 1-Alkenyl-2-acylglycerol. O-1-Alk-1-enyl-2-acyl-sn-glycero-3-phosphoethanolamine + H2O <=> 1-Alkenyl-2-acylglycerol + Ethanolamine phosphate (R07381, EC 3.1.4.3). Catalysed by phospholipase C: CYFUS_002351.
- O-1-Alk-1-enyl-2-acyl-sn-glycero-3-phosphoethanolamine <=> 1-Alkenyl-2-acylglycerol. O-1-Alk-1-enyl-2-acyl-sn-glycero-3-phosphoethanolamine + CMP <=> 1-Alkenyl-2-acylglycerol + CDP-ethanolamine (R07384, EC 2.7.8.1). Catalysed by ethanolaminephosphotransferase: CYFUS_007546.
- N-Acetyl-D-galactosaminyl-(N-acetylneuraminyl)-D-galactosyl-D-glucosylceramide <=> GM3. N-Acetyl-D-galactosaminyl-(N-acetylneuraminyl)-D-galactosyl-D-glucosylceramide + H2O <=> GM3 + N-Acetyl-D-galactosamine (R04586, EC 3.2.1.52). Catalysed by hexosaminidase: CYFUS_001055.
- 3-(3-Hydroxyphenyl)propanoic acid <=> 3-(2,3-Dihydroxyphenyl)propanoate. 3-(3-Hydroxyphenyl)propanoic acid + Oxygen + NADH + H+ <=> 3-(2,3-Dihydroxyphenyl)propanoate + H2O + NAD+ (R06786, EC 1.14.13.127). Catalysed by 3-(3-hydroxy-phenyl)propionate hydroxylase: CYFUS_001063, CYFUS_006792.
- Phenylpropanoate <=> cis-3-(Carboxy-ethyl)-3,5-cyclo-hexadiene-1,2-diol. Phenylpropanoate + Oxygen + NADH + H+ <=> cis-3-(Carboxy-ethyl)-3,5-cyclo-hexadiene-1,2-diol + NAD+ (R06782, EC 1.14.12.19). Catalysed by 3-phenylpropionate/trans-cinnamate dioxygenase ferredoxin reductase component: CYFUS_003345, CYFUS_005373; 3-phenylpropionate/trans-cinnamate dioxygenase subunit alpha: CYFUS_004269; 3-phenylpropionate/trans-cinnamate dioxygenase ferredoxin component: CYFUS_003303.
- 5-Hydroxyindoleacetaldehyde <=> 5-Hydroxyindoleacetate. 5-Hydroxyindoleacetaldehyde + NAD+ + H2O <=> 5-Hydroxyindoleacetate + H+ + NADH (R04903, EC 1.2.1.3). Catalysed by aldehyde dehydrogenase (NAD+): CYFUS_000874, CYFUS_003329.
- 5-Hydroxykynurenamine <=> 4,6-Dihydroxyquinoline. 5-Hydroxykynurenamine + H2O + Oxygen <=> 4,6-Dihydroxyquinoline + Ammonia + Hydrogen peroxide + H2O (R04908, EC 1.4.3.4). Catalysed by monoamine oxidase: CYFUS_003186.
- 5-Hydroxykynurenamine <=> 5-Hydroxykynurenine. 5-Hydroxykynurenamine + CO2 <=> 5-Hydroxykynurenine (R04909, EC 4.1.1.28). Catalysed by aromatic-L-amino-acid/L-tryptophan decarboxylase: CYFUS_008685, CYFUS_008887.
- Se-Methyl-L-selenocysteine <=> Methaneselenol. Se-Methyl-L-selenocysteine + H2O <=> Pyruvate + Ammonia + Methaneselenol (R09366, EC 4.4.1.1). Catalysed by cystathionine gamma-lyase: CYFUS_007760.
- L-Selenocysteine <=> L-Selenocystathionine. O-Phosphorylhomoserine + L-Selenocysteine <=> L-Selenocystathionine + Orthophosphate (R04944, EC 2.5.1.48). Catalysed by cystathionine gamma-synthase: CYFUS_004585, CYFUS_007363.
- L-Selenocystathionine <=> Selenohomocysteine. L-Selenocystathionine + H2O <=> Selenohomocysteine + Ammonia + Pyruvate (R04941, EC 4.4.1.13). Catalysed by cysteine-S-conjugate beta-lyase: CYFUS_004586, CYFUS_008317.
- L-Selenomethionine <=> Methaneselenol. L-Selenomethionine + H2O <=> Methaneselenol + Ammonia + 2-Oxobutanoate (R04770, EC 4.4.1.1). Catalysed by cystathionine gamma-lyase: CYFUS_007760.
- L-Selenomethionine <=> Selenomethionyl-tRNA(Met). ATP + L-Selenomethionine + tRNA(Met) <=> AMP + Diphosphate + Selenomethionyl-tRNA(Met) (R04773, EC 6.1.1.10). Catalysed by methionyl-tRNA synthetase: CYFUS_003353.
- L-Selenocysteine <=> L-Selenocystathionine. O-Succinyl-L-homoserine + L-Selenocysteine <=> L-Selenocystathionine + Succinate (R04946, EC 2.5.1.48). Catalysed by cystathionine gamma-synthase: CYFUS_004585, CYFUS_007363.
- GA2 <=> Lactosylceramide. GA2 + H2O <=> Lactosylceramide + N-Acetyl-D-galactosamine (R03492, EC 3.2.1.52). Catalysed by hexosaminidase: CYFUS_001055.
- 2',3'-Cyclic GMP <=> Guanosine 3'-phosphate. 2',3'-Cyclic GMP + H2O <=> Guanosine 3'-phosphate (R05135, EC 3.1.4.16). Catalysed by 2',3'-cyclic-nucleotide 2'-phosphodiesterase / 3'-nucleotidase: CYFUS_008210; 2',3'-cyclic-nucleotide 2'-phosphodiesterase: CYFUS_006474.
- Guanosine 3'-phosphate <=> Guanosine. Guanosine 3'-phosphate + H2O <=> Guanosine + Orthophosphate (R02148, EC 3.1.3.6). Catalysed by 2',3'-cyclic-nucleotide 2'-phosphodiesterase / 3'-nucleotidase: CYFUS_008210; 5'/3'-nucleotidase: CYFUS_004396.
- trans-3-Chloroacrylic acid <=> trans-3-Chloroallyl aldehyde. trans-3-Chloroallyl aldehyde + H2O <=> trans-3-Chloroacrylic acid + 2 H+ (R05237, EC 1.2.1.3). Catalysed by aldehyde dehydrogenase (NAD+): CYFUS_000874, CYFUS_003329.
- trans-3-Chloroallyl aldehyde <=> trans-3-Chloro-2-propene-1-ol. trans-3-Chloro-2-propene-1-ol + NAD+ <=> trans-3-Chloroallyl aldehyde + NADH + H+ (R05233, EC 1.1.1.1). Catalysed by S-(hydroxymethyl)glutathione dehydrogenase / alcohol dehydrogenase: CYFUS_001207; alcohol dehydrogenase, propanol-preferring: CYFUS_005941, CYFUS_007213.
- cis-3-Chloroacrylic acid <=> cis-3-Chloroallyl aldehyde. cis-3-Chloroallyl aldehyde + H2O <=> cis-3-Chloroacrylic acid + 2 H+ (R05238, EC 1.2.1.3). Catalysed by aldehyde dehydrogenase (NAD+): CYFUS_000874, CYFUS_003329.
- cis-3-Chloroallyl aldehyde <=> cis-3-Chloro-2-propene-1-ol. cis-3-Chloro-2-propene-1-ol + NAD+ <=> cis-3-Chloroallyl aldehyde + NADH + H+ (R05234, EC 1.1.1.1). Catalysed by S-(hydroxymethyl)glutathione dehydrogenase / alcohol dehydrogenase: CYFUS_001207; alcohol dehydrogenase, propanol-preferring: CYFUS_005941, CYFUS_007213.
- Chloroacetic acid <=> Chloroacetaldehyde. Chloroacetaldehyde + NAD+ + H2O <=> Chloroacetic acid + NADH + H+ (R05286, EC 1.2.1.3). Catalysed by aldehyde dehydrogenase (NAD+): CYFUS_000874, CYFUS_003329.
- cis-2-Chloro-4-carboxymethylenebut-2-en-1,4-olide <=> 2-Chloromaleylacetate. cis-2-Chloro-4-carboxymethylenebut-2-en-1,4-olide + H2O <=> 2-Chloromaleylacetate (R05511, EC 3.1.1.45). Catalysed by carboxymethylenebutenolidase: CYFUS_005397, CYFUS_005698, CYFUS_006208, CYFUS_009439.
- D-Galactarate <=> 5-Dehydro-4-deoxy-D-glucarate. D-Galactarate <=> 5-Dehydro-4-deoxy-D-glucarate + H2O (R05608, EC 4.2.1.42). Catalysed by galactarate dehydratase: CYFUS_004457.
- L-Allothreonine <=> Glycine. L-Allothreonine <=> Glycine + Acetaldehyde (R06171, EC 4.1.2.48). Catalysed by threonine aldolase: CYFUS_002114, CYFUS_006578.
- 15(S)-HPETE <=> Arachidonate. Arachidonate + Oxygen <=> 15(S)-HPETE (R01593, EC 1.13.11.33). Catalysed by arachidonate 15-lipoxygenase: CYFUS_002292, CYFUS_005719.
- (R)-Lipoate <=> Lipoyl-AMP. ATP + (R)-Lipoate <=> Diphosphate + Lipoyl-AMP (R07770, EC 6.3.1.20). Catalysed by lipoate---protein ligase: CYFUS_006367.
- 4-Fluoromuconolactone <=> 2-Maleylacetate. 4-Fluoromuconolactone + H2O <=> 2-Maleylacetate + Hydrofluoric acid (R08121, EC 3.1.1.45). Catalysed by carboxymethylenebutenolidase: CYFUS_005397, CYFUS_005698, CYFUS_006208, CYFUS_009439.
- Linamarin <=> Acetone cyanohydrin. Linamarin + H2O <=> Acetone cyanohydrin + beta-D-Glucose (R10040, EC 3.2.1.21). Catalysed by beta-glucosidase: CYFUS_000250, CYFUS_002006, CYFUS_002363, CYFUS_002384, CYFUS_002761, CYFUS_004656; beta-glucosidase: CYFUS_005042, CYFUS_007543, CYFUS_008615, CYFUS_009534.
- L-Allothreonine <=> L-2-Amino-3-oxobutanoic acid. L-Allothreonine + NADP+ <=> L-2-Amino-3-oxobutanoic acid + NADPH + H+ (R10851, EC 1.1.1.381). Catalysed by 3-hydroxy acid dehydrogenase / malonic semialdehyde reductase: CYFUS_000213.
- (S)-2-Aminobutanoate <=> 2-Oxobutanoate. (S)-2-Aminobutanoate + 2-Oxoglutarate <=> 2-Oxobutanoate + L-Glutamate (R10991, EC 2.6.1.42). Catalysed by branched-chain amino acid aminotransferase: CYFUS_006464, CYFUS_006709, CYFUS_009834.
- (S)-2-Aminobutanoate <=> gamma-L-Glutamyl-L-2-aminobutyrate. ATP + L-Glutamate + (S)-2-Aminobutanoate <=> ADP + Orthophosphate + gamma-L-Glutamyl-L-2-aminobutyrate (R10993, EC 6.3.2.2). Catalysed by glutamate---cysteine ligase: CYFUS_008063.
- gamma-L-Glutamyl-L-2-aminobutyrate <=> Ophthalmate. ATP + gamma-L-Glutamyl-L-2-aminobutyrate + Glycine <=> ADP + Orthophosphate + Ophthalmate (R10994, EC 6.3.2.3). Catalysed by glutathione synthase: CYFUS_000037.
- (R)-Lipoate <=> Enzyme N6-(lipoyl)lysine. ATP + (R)-Lipoate + [Lipoyl-carrier protein]-L-lysine <=> Protein N6-(lipoyl)lysine + AMP + Diphosphate (R11143, EC 6.3.1.20). Catalysed by lipoate---protein ligase: CYFUS_006367.
- Isomaltose <=> D-Glucose. Isomaltose + H2O <=> alpha-D-Glucose + D-Glucose (R01718, EC 3.2.1.10). Catalysed by oligo-1,6-glucosidase: CYFUS_008360.
- H. pylori KDO2-lipid IVA <=> Stearoyl-KDO2-lipid IVA. Octadecanoyl-[acyl-carrier protein] + H. pylori KDO2-lipid IVA <=> Stearoyl-KDO2-lipid IVA + Acyl-carrier protein (R12193, EC 2.3.1.-). Catalysed by Kdo2-lipid IVA lauroyltransferase/acyltransferase: CYFUS_000451, CYFUS_001391.
- Acyl-[acyl-carrier protein] <=> Acyl phosphate. Acyl-[acyl-carrier protein] + Orthophosphate <=> Acyl phosphate + Acyl-carrier protein (R12240, EC 2.3.1.274). Catalysed by phosphate acyltransferase: CYFUS_002820, CYFUS_003468.
- (R)-Lipoate <=> Lipoylprotein. ATP + (R)-Lipoate + Glycine cleavage system H <=> Lipoylprotein + AMP + Diphosphate (R12433, EC 6.3.1.20). Catalysed by lipoate---protein ligase: CYFUS_006367.
- Dihydrolipoate <=> Dihydrolipoyl-AMP. ATP + Dihydrolipoate <=> Dihydrolipoyl-AMP + Diphosphate (R12434). Catalysed by lipoate---protein ligase: CYFUS_006367.
- Daidzin <=> Daidzein. Daidzin + H2O <=> Daidzein + beta-D-Glucose (R13051, EC 3.2.1.21). Catalysed by beta-glucosidase: CYFUS_000250, CYFUS_002006, CYFUS_002363, CYFUS_002384, CYFUS_002761, CYFUS_004656; beta-glucosidase: CYFUS_005042, CYFUS_007543, CYFUS_008615, CYFUS_009534.
- Acyl-[acyl-carrier protein] + Malonyl-[acyl-carrier protein] <=> 3-Oxoacyl-[acyl-carrier protein] + CO2 + Acyl-carrier protein (R02768, EC 2.3.1.179, 2.3.1.41). Catalysed by 3-oxoacyl-[acyl-carrier-protein] synthase I: CYFUS_003812, CYFUS_006514; 3-oxoacyl-[acyl-carrier-protein] synthase II: CYFUS_003472, CYFUS_005114, CYFUS_005953, CYFUS_006535, CYFUS_008147.

Other genes on the map:
- CYFUS_008618: fatty acid desaturase [K00507; EC 1.14.19.1]
- CYFUS_000726: ATP synthase A chain [K02108]
- CYFUS_000728: ATP synthase B chain [K02109]
- CYFUS_000727: ATP synthase F0 subunit C [K02110]
- CYFUS_000555: ATP synthase subunit alpha [K02111; EC 7.1.2.2, 7.2.2.1]
- CYFUS_009467: ATP synthase subunit beta [K02112; EC 7.1.2.2, 7.2.2.1]
- CYFUS_000557: ATP synthase delta chain [K02113]
- CYFUS_009465: ATP synthase epsilon chain [K02114]
- CYFUS_009468: ATP synthase subunit gamma [K02115]
- CYFUS_008515: cytochrome c oxidase subunit I [K02274; EC 7.1.1.9]
- CYFUS_009850: cytochrome c oxidase polypeptide I [K02274; EC 7.1.1.9]
- CYFUS_008514: cytochrome c oxidase polypeptide II [K02275; EC 7.1.1.9]
- CYFUS_009851: cytochrome c oxidase subunit II [K02275; EC 7.1.1.9]
- CYFUS_008516: cytochrome c oxidase subunit III [K02276; EC 7.1.1.9]
- CYFUS_009849: cytochrome c oxidase polypeptide III [K02276; EC 7.1.1.9]
- CYFUS_008517: hypothetical protein [K02277; EC 7.1.1.9]
- CYFUS_009848: hypothetical protein [K02277; EC 7.1.1.9]
- CYFUS_008785: glucosamine-6-phosphate isomerase [K02564; EC 3.5.99.6]
- CYFUS_003545: ADP-heptose--lipooligosaccharide heptosyltransferase II [K02849; EC 2.4.99.25]
- CYFUS_007836: hypothetical protein [K03587; EC 3.4.16.4]
- CYFUS_003802: peptidoglycan transglycosylase [K03814; EC 2.4.99.28]
- CYFUS_000422: NADH dehydrogenase [K03885; EC 1.6.5.9]
- CYFUS_003326: NADH dehydrogenase [K03885; EC 1.6.5.9]
- CYFUS_003624: cell division protein FtsI [K05364]
- CYFUS_007024: penicillin-binding protein [K05366; EC 2.4.99.28, 3.4.16.4]
- CYFUS_008238: multimodular transpeptidase-transglycosylase [K05366; EC 2.4.99.28, 3.4.16.4]
- CYFUS_002645: penicillin-binding protein 1C [K05367; EC 2.4.99.28]
- CYFUS_002986: hypothetical protein [K05515; EC 3.4.16.4]
- CYFUS_001425: D-alanyl-D-alanine carboxypeptidase [K07259; EC 3.4.16.4, 3.4.21.-]
- CYFUS_005556: D-alanyl-D-alanine carboxypeptidase [K07259; EC 3.4.16.4, 3.4.21.-]
- CYFUS_005206: hypothetical protein [K08738]
- CYFUS_009374: hypothetical protein [K13687; EC 2.4.2.-]
- CYFUS_007796: hypothetical protein [K19200]
- CYFUS_000466: hypothetical protein [K21162]
- CYFUS_000071: glucose 1-dehydrogenase [K22969; EC 1.1.1.47]
- CYFUS_002224: UDP-glucose 4-epimerase [K28561; EC 1.-.-.-]

Modules complete in this genome:
- Lysine biosynthesis, DAP aminotransferase pathway, aspartate => lysine (M00527)
- Valine/isoleucine biosynthesis, pyruvate => valine / 2-oxobutanoate => isoleucine (M00019)
- Serine biosynthesis, glycerate-3P => serine (M00020)
- Cysteine biosynthesis, serine => cysteine (M00021)
- Shikimate pathway, phosphoenolpyruvate + erythrose-4P => chorismate (M00022)
- Tryptophan biosynthesis, chorismate => tryptophan (M00023)
- C10-C20 isoprenoid biosynthesis, bacteria (M00364)
- C10-C20 isoprenoid biosynthesis, archaea (M00365)
- Ornithine biosynthesis, glutamate => ornithine (M00028)
- Methionine degradation (M00035)
- De novo purine biosynthesis, PRPP + glutamine => IMP (M00048)
- Adenine ribonucleotide biosynthesis, IMP => ADP,ATP (M00049)
- Guanine ribonucleotide biosynthesis, IMP => GDP,GTP (M00050)
- Pyrimidine ribonucleotide biosynthesis, UMP => UDP/UTP,CDP/CTP (M00052)
- Deoxyribonucleotide biosynthesis, ADP/GDP/CDP/UDP => dATP/dGTP/dCTP/dUTP (M00053)
- beta-Oxidation, acyl-CoA synthesis (M00086)
- Polyamine biosynthesis, arginine => agmatine => putrescine => spermidine (M00133)
- CMP-KDO biosynthesis, ribulose-5P => CMP-KDO (M00063)
- Cysteine biosynthesis, homocysteine + serine => cysteine (M00338)
- Histidine degradation, histidine => N-formiminoglutamate => glutamate (M00045)
- NADH:quinone oxidoreductase, prokaryotes (M00144)
- Citrate cycle, first carbon oxidation, oxaloacetate => 2-oxoglutarate (M00010)
- Citrate cycle, second carbon oxidation, 2-oxoglutarate => oxaloacetate (M00011)
- Glyoxylate cycle (M00012)
- Glycolysis, core module involving three-carbon compounds (M00002)
- Pentose phosphate pathway (Pentose phosphate cycle) (M00004)
- PRPP biosynthesis, ribose-5P => PRPP (M00005)
- Pentose phosphate pathway, oxidative phase, glucose-6P => ribulose-5P (M00006)
- Glycolysis (Embden-Meyerhof pathway), glucose => pyruvate (M00001)
- NAD biosynthesis, aspartate => quinolinate => NAD (M00115)
- Glutathione biosynthesis, glutamate => glutathione (M00118)
- Pantothenate biosynthesis, valine/L-aspartate => pantothenate (M00119)
- Pentose phosphate pathway, non-oxidative phase, fructose-6P => ribose-5P (M00007)
- Citrate cycle (TCA cycle, Krebs cycle) (M00009)
- Proline biosynthesis, glutamate => proline (M00015)
- Lysine biosynthesis, succinyl-DAP pathway, aspartate => lysine (M00016)
- Threonine biosynthesis, aspartate => homoserine => threonine (M00018)
- Coenzyme A biosynthesis, pantothenate => CoA (M00120)
- Heme biosynthesis, plants and bacteria, glutamate => heme (M00121)
- Cobalamin biosynthesis, cobyrinate a,c-diamide => cobalamin (M00122)
- Biotin biosynthesis, pimeloyl-ACP/CoA => biotin (M00123)
- C5 isoprenoid biosynthesis, mevalonate pathway (M00095)
- Lycopene biosynthesis, geranylgeranyl-PP => lycopene (M00097)
- Acylglycerol degradation (M00098)
- Assimilatory sulfate reduction, sulfate => H2S (M00176)
- Purine degradation, xanthine => urea (M00546)
- Cytochrome c oxidase, prokaryotes (M00155)
- Glycine cleavage system (M00621)
- Assimilatory nitrate reduction, nitrate => ammonia (M00531)
- Trehalose biosynthesis, D-glucose-1P => trehalose (M00565)
- Isoleucine biosynthesis, threonine => 2-oxobutanoate => isoleucine (M00570)
- F-type ATPase, prokaryotes and chloroplasts (M00157)
- Leucine biosynthesis, 2-oxoisovalerate => 2-oxoisocaproate (M00432)
- Fatty acid biosynthesis, initiation (M00082)
- Fatty acid biosynthesis, elongation (M00083)
- CAM (Crassulacean acid metabolism), dark (M00168)
- Pyruvate oxidation, pyruvate => acetyl-CoA (M00307)
- beta-Oxidation (M00087)
- Phosphatidylethanolamine (PE) biosynthesis, PA => PS => PE (M00093)
- Arginine biosynthesis, ornithine => arginine (M00844)
- Siroheme biosynthesis, glutamyl-tRNA => siroheme (M00846)
- dTDP-L-Rha biosynthesis, Glc-1P => dTDP-L-Rha (M00793)
- Glycogen biosynthesis, glucose-1P => glycogen/starch (M00854)
- Lipoic acid biosynthesis, plants and bacteria, octanoyl-ACP => dihydrolipoyl-E2/H (M00881)
- Molybdenum cofactor biosynthesis, GTP => molybdenum cofactor (M00880)
- Pyrimidine deoxyribonucleotide biosynthesis, UDP => dTTP (M00938)
- Proline degradation, proline => glutamate (M00970)
- Guanine ribonucleotide degradation, GMP => Urate (M00959)
- UDP-GlcNAc biosynthesis, prokaryotes, Fru-6P => UDP-GlcNAc (M00909)
- Adenine ribonucleotide degradation, AMP => Urate (M00958)
- Thiamine salvage pathway, HMP/HET => TMP (M00899)
- UDP-MurNAc biosynthesis, Fru-6P => UDP-MurNAc (M00995)
- PreQ1 biosynthesis, GTP => 7-Aminomethyl-7-deazaguanine (M00988)
- UDP-GlcA/GalA biosynthesis, UDP-Glc => UDP-GlcA => UDP-GalA (M00999)
- GDP-Man biosynthesis, Fru-6P => GDP-Man (M01000)
